One subsystem of B_producta (DriesClose/Validation-PaRMMoSaHN), a genome-scale metabolic model of an organism or community that the file does not name: 4 reactions and 4 genes.

1. O3-acetyl-L-serine:hydrogen-sulfide 2-amino-2-carboxyethyltransferase, EC 2.5.1.47
   O-Acetyl-L-serine + H2S -> Acetate + L-Cysteine  (cytosol)
   Genes: OCPOBL_12690 or OCPOBL_17440

2. 3-Phospho-D-glycerate:NAD+ 2-oxidoreductase, EC 1.1.1.95
   NAD + 3-Phosphoglycerate <-> H+ + NADH + 3-Phosphonooxypyruvate  (cytosol)
   Genes: OCPOBL_04005

3. 3-Phosphoserine:2-oxoglutarate aminotransferase, EC 2.6.1.52
   2-Oxoglutarate + phosphoserine <-> L-Glutamate + 3-Phosphonooxypyruvate  (cytosol)
   Genes: OCPOBL_04000

4. O-Phospho-4-hydroxy-L-threonine:2-oxoglutarate aminotransferase, EC 2.6.1.52
   2-Oxoglutarate + 4-(Phosphonooxy)-threonine <-> L-Glutamate + 2-Oxo-3-hydroxy-4-phosphobutanoate  (cytosol)
   Genes: OCPOBL_04000

Subsystem: L-cysteine biosynthesis IX (Trichomonas vaginalis)